Path2Models BMID000000141742: Biosynthesis of ansamycins
Organism: Escherichia coli O157:H7 (strain EC4115 / EHEC)
1 reaction and 2 genes.
The model assigns no subsystems; reactions are grouped by the KEGG pathway of their KEGG reaction, so a group may be only a fragment of its pathway. Arrows are two-way because the pipeline did not curate directions.

1. sedoheptulose-7-phosphate:D-glyceraldehyde-3-phosphate glycolaldehydetransferase (MNXR60191_i), EC 2.2.1.-, 2.2.1.1
   sedoheptulose 7-phosphate(2-) + 1-deoxy-1-imino-D-erythrose 4-phosphate <-> 3-amino-3-deoxy-D-fructose 6-phosphate + D-ribose 5-phosphate  (intracellular)
   Genes: ECH74115_3686 or ECH74115_4237

Genes: ECH74115_3686, ECH74115_4237